One subsystem of GintestinalisAssemblageBGS_B (maureencarey/paradigm), a genome-scale metabolic model of an organism or community that the file does not name: 4 reactions.
The model file names no subsystems; reactions are grouped by the subsystem or pathway that their identifiers have in BiGG, VMH, KEGG or MetaCyc, so a group may be only a fragment of its pathway.

1. Metabolism (Formation/Degradation) of AsntyrPhe
   Asparaginyl-Tyrosyl-Phenylalanine + 2 H2O -> L-Asparagine + L-Phenylalanine + L-Tyrosine  (cytoplasm)

2. Metabolism (Formation/Degradation) of TrpSertyr
   2 H2O + Tryptophanyl-Seryl-Tyrosine -> L-Serine + L-Tryptophan + L-Tyrosine  (cytoplasm)

3. Metabolism (Formation/Degradation) of AsnPheAsp
   Asparaginyl-Phenylalanyl-Aspartate + 2 H2O -> L-Asparagine + L-Aspartate + L-Phenylalanine  (cytoplasm)

4. Metabolism (Formation/Degradation) of AsnAsnArg
   Asparaginyl-Asparaginyl-Arginine + 2 H2O -> L-Arginine + 2 L-Asparagine  (cytoplasm)

Subsystem: Peptide metabolism